Cardiolipin Biosynthesis CL(11:0/a-17:0/a-25:0/a-25:0) (SMP0260912)

Organism: Mus musculus
Category: Metabolite Pathway / Metabolic

Summary
Cardiolipin (CL) is an important component of the inner mitochondrial membrane where it constitutes about 20% of the total lipid composition. It is essential for the optimal function of numerous enzymes that are involved in mitochondrial energy metabolism (Wikipedia). Cardiolipin biosynthesis occurs mainly in the mitochondria, but there also exists an alternative synthesis route for CDP-diacylglycerol that takes place in the endoplasmic reticulum. This second route may supplement this pathway. All membrane-localized enzymes are coloured dark green in the image. First, dihydroxyacetone phosphate (or glycerone phosphate) from glycolysis is used by the cytosolic enzyme glycerol-3-phosphate dehydrogenase [NAD(+)] to synthesize sn-glycerol 3-phosphate. Second, the mitochondrial outer membrane enzyme glycerol-3-phosphate acyltransferase esterifies an acyl-group to the sn-1 position of sn-glycerol 3-phosphate to form 1-acyl-sn-glycerol 3-phosphate (lysophosphatidic acid or LPA). Third, the enzyme 1-acyl-sn-glycerol-3-phosphate acyltransferase converts LPA into phosphatidic acid (PA or 1,2-diacyl-sn-glycerol 3-phosphate) by esterifying an acyl-group to the sn-2 position of the glycerol backbone. PA is then transferred to the inner mitochondrial membrane to continue cardiolipin synthesis. Fourth, magnesium-dependent phosphatidate cytidylyltransferase catalyzes the conversion of PA into CDP-diacylglycerol. Fifth, CDP-diacylglycerol--glycerol-3-phosphate 3-phosphatidyltransferase synthesizes phosphatidylglycerophosphate (PGP). Sixth, phosphatidylglycerophosphatase and protein-tyrosine phosphatase dephosphorylates PGP to form phosphatidylglycerol (PG). Last, cardiolipin synthase catalyzes the synthesis of cardiolipin by transferring a phosphatidyl group from a second CDP-diacylglycerol to PG. It requires a divalent metal cation cofactor.

Proteins
Glycerol-3-phosphate dehydrogenase [NAD(+)], cytoplasmic (Gpd1, P13707); Glycerol-3-phosphate dehydrogenase [NAD(+)], cytoplasmic (Gpd1, Q5DTS5); 1-Acyl-sn-glycerol-3-phosphate acyltransferase epsilon (Agpat5, Q9D1E8); 1-acyl-sn-glycerol-3-phosphate acyltransferase epsilon (Agpat5, Q8CGN6); Phosphatidate cytidylyltransferase 2 (Cds2, Q99L43); Phosphatidate cytidylyltransferase 2 (Cds2, Q6NSU1); CDP-diacylglycerol--glycerol-3-phosphate 3-phosphatidyltransferase, mitochondrial (Pgs1, Q8BHF7); CDP-diacylglycerol--glycerol-3-phosphate 3-phosphatidyltransferase, mitochondrial (Pgs1, Q8R4R7); Phosphatidylglycerophosphatase and protein-tyrosine phosphatase 1 (Ptpmt1, Q66GT5); Phosphatidylglycerophosphatase and protein-tyrosine phosphatase 1 (Ptpmt1, Q9D622); Glycerol-3-phosphate acyltransferase; Cardiolipin synthase

Genes in the diagram
Gpam, Crls1

Metabolites
Anteisoheptadecanoyl-CoA; CDP-DG(a-25:0/a-25:0); Coenzyme A; Cytidine monophosphate; Cytidine triphosphate; Dihydroxyacetone phosphate; Glycerol 3-phosphate; Hydrogen Ion; NAD; NADH; PG(16:0/16:0); Phosphate; Pyrophosphate; Undecanoyl-CoA; Water

Reactions among these elements
1. Dihydroxyacetone phosphate + NADH => Glycerol 3-phosphate + NAD; catalysed by Glycerol-3-phosphate dehydrogenase [NAD(+)], cytoplasmic (Gpd1)

References
PMID 3027100, PMID 3755721, PMID 3015943, PMID 1721057, PMID 16682971, PMID 16141072